One subsystem of SRR9220508.asm1 (Gibbons-Lab/2021_microbiome_course_data), a genome-scale metabolic model of an organism or community that the file does not name: 11 reactions and 9 genes.
The model file names no subsystems; reactions are grouped by the subsystem or pathway that their identifiers have in BiGG, VMH, KEGG or MetaCyc, so a group may be only a fragment of its pathway.

- 4-Hydroxyphenylacetate + FADH2 + O2 -> 3-4-Dihydroxyphenylacetate + FAD + H2O in the cytosol. 4 hydroxyphenylacetate 3 monooxygenase FADH2 (EC 1.14.14.9), encoded by k141_129_116.
- 3-4-Dihydroxyphenylacetate + O2 -> 2-Hydroxy-5-carboxymethylmuconate-Semialdehyde + H+ in the cytosol. 3 4 dihydroxyphenylacetate 2 3 dioxygenase (EC 1.13.11.15), encoded by k141_129_123.
- 2-Hydroxy-5-carboxymethylmuconate-Semialdehyde + H2O + NAD+ -> 5-Carboxymethyl-2-hydroxymuconate + 2 H+ + NADH in the cytosol. 4 carboxy 2 hydroxymuconate 6 semialdehyde dehydrogenase (EC 1.1.1.312, 1.2.1.60), encoded by k141_129_124.
- 5-Carboxymethyl-2-hydroxymuconate -> 5-Carboxy-2-oxohept-3-enedioate in the cytosol. 5 carboxymethyl 2 hydroxymuconate delta isomerase (EC 5.3.3.10), encoded by k141_129_122.
- 5-Carboxy-2-oxohept-3-enedioate + H+ -> 2-Hydroxyhepta-2-4-dienedioate + CO2 in the cytosol. 5 carboxy 2 oxohept 3 enedioate decarboxylation, encoded by k141_129_125.
- 2-Hydroxyhepta-2-4-dienedioate + H2O -> 4-Hydroxy-2-ketopimelate in the cytosol. 2hh24dd hydratase, encoded by k141_129_121.
- 4-Hydroxy-2-ketopimelate -> Pyruvate + Succinic semialdehyde in the cytosol. 4h2kpi Lyase (EC 4.1.2.52), encoded by k141_129_120.
- 4 Hydroxyphenylacetic acid C8H8O3 + FADH2 + O2 -> 3-4-Dihydroxyphenylacetate + FAD + H2O in the cytosol. 4 hydroxyphenylacetate 3 monooxygenase FADH2 (EC 1.14.14.9), encoded by k141_129_116.
- 3-4-Dihydroxyphenylacetate + O2 -> 2-Hydroxy-5-carboxymethylmuconate-Semialdehyde + H+ in the cytosol. 3 4 dihydroxyphenylacetate 2 3 dioxygenase (EC 1.13.11.15), encoded by k141_129_123.
- 4 Hydroxyphenylacetic acid C8H8O3 + H+ + NADH + O2 -> 3-4-Dihydroxyphenylacetate + H2O + NAD+ in the cytosol. 4 hydroxyphenylacetate 3 monooxygenase nadh (EC 1.14.14.9), encoded by k141_129_115 or k141_129_116.
- 4-Hydroxyphenylacetate + H+ + NADH + O2 -> 3-4-Dihydroxyphenylacetate + H2O + NAD+ in the cytosol. 4 hydroxyphenylacetate 3 monooxygenase nadh (EC 1.14.14.9), encoded by k141_103_17 or k141_129_115 or k141_129_116 or (k141_129_115 and k141_129_116).

Subsystem: 4 hydroxyphenylacetate catabolism